One subsystem of target_model_Cluster03_t1pks_t3pks_nrps (kaist-sbml/gem), a genome-scale metabolic model of an organism or community that the file does not name: 8 reactions and 19 genes.

- ADP + H+ + beta-D-fructofuranose 6-phosphate(2-) ⇌ beta-D-Fructose + ATP in the cytoplasm. ATP:D-fructose 6-phosphotransferase, encoded by SVEN_RS01240.
- Maltose + Protein ⇌ Protein + maltose 6'-phosphate(2-) in the cytoplasm. protein-N(pi)-phosphohistidine:maltose 6'-phosphotransferase, encoded by SVEN_RS20130 or SVEN_RS04730.
- Sucrose + Protein ⇌ Protein + sucrose 6(F)-phosphate(2-) in the cytoplasm. protein-Npi-phospho-L-histidine:sugar phosphotransferase, encoded by SVEN_RS20130 or SVEN_RS04730.
- Trehalose + Protein ⇌ alpha,alpha'-Trehalose 6-phosphate + Protein in the cytoplasm. rxn11965, encoded by SVEN_RS20130 or SVEN_RS04730.
- H2O ⇌ alpha-D-glucose + Starch in the cytoplasm. Dextrin 6-alpha-D-glucanohydrolase, encoded by SVEN_RS28345 or SVEN_RS02505 or SVEN_RS02095 or SVEN_RS06910 or SVEN_RS07240.
- H2O ⇌ Cellulose + Cellobiose in the cytoplasm. 1,4-(1,3;1,4)-beta-D-glucan 4-glucanohydrolase, encoded by SVEN_RS33250 or SVEN_RS33255 or SVEN_RS34195 or SVEN_RS34140 or SVEN_RS34395 or SVEN_RS24575 or SVEN_RS32690 or SVEN_RS32680 or SVEN_RS34510.
- H2O ⇌ D-Glucose + (1,3-beta-D-glucosyl)n in the cytoplasm. 1,3-beta-D-Glucan glucanohydrolase, encoded by SVEN_RS32225.
- H2O ⇌ D-Xylose + 1,4-beta-D-Xylan in the cytoplasm. D-xylose xylohydrolase, encoded by SVEN_RS33345.

Subsystem: Starch and sucrose metabolism